Butirosin and neomycin biosynthesis in Escherichia coli (strain ATCC 55124 / KO11)
Subsystem of Path2Models BMID000000142487, a genome-scale metabolic model of Escherichia coli (strain ATCC 55124 / KO11). It holds 3 reactions and 7 genes.
The model assigns no subsystems; reactions are grouped by the KEGG pathway of their KEGG reaction, so a group may be only a fragment of its pathway. Arrows are two-way because the pipeline did not curate directions.

reaction | equation | compartment | EC | gene rule | PMID
MNXR2720_i: ATP:D-glucose 6-phosphotransferase | H(+) + beta-D-glucose 6-phosphate(2-) + ADP <=> ATP + D-glucopyranose | intracellular | 2.7.1.1, 2.7.1.2 | KO11_10820 | -
MNXR55424_i: FMNH2:NADP+ oxidoreductase | 2 H(+) + flavin mononucleotide + NADPH <=> FMNH2 + NADP(+) | intracellular | 1.5.1.-, 1.5.1.29, 1.5.1.38, 1.5.1.39 | KO11_18040 or KO11_04230 or MetaCyc_GI1Q_2943_MONOMER or MetaCyc_GI1Q_4746_MONOMER | -
MNXR55427_i: FMNH2:NAD+ oxidoreductase | 2 H(+) + NADH(2-) + flavin mononucleotide <=> FMNH2 + NAD(+) | intracellular | 1.5.1.-, 1.5.1.29, 1.5.1.39, 1.5.1.41, 1.5.1.42 | KO11_04230 or KO11_18040 or MetaCyc_GI1Q_650_MONOMER or MetaCyc_GI1Q_2168_MONOMER | -